Streptomycin biosynthesis - Salmonella enterica subsp. enterica serovar Enteritidis EC20090332
KEGG pathway senv00521
Organism: Salmonella enterica subsp. enterica serovar Enteritidis EC20090332 (Prokaryotes > Bacteria > Enterobacteria > Salmonella)
Derived from the reference map by orthology, which does not show that the pathway is active here.
Class: Metabolism > Biosynthesis of other secondary metabolites

[dTDP-L-Rha biosynthesis, Glc-1P => dTDP-L-Rha (module M00793, complete in this genome)]
1) D-Glucose 1-phosphate => dTDP-glucose. dTTP + D-Glucose 1-phosphate <=> Diphosphate + dTDP-glucose (R02328, EC 2.7.7.24). Catalysed by glucose-1-phosphate thymidylyltransferase: AU39_10580.
2) dTDP-glucose => dTDP-4-oxo-6-deoxy-D-glucose. dTDP-glucose <=> dTDP-4-oxo-6-deoxy-D-glucose + H2O (R06513, EC 4.2.1.46). Catalysed by dTDP-glucose 4,6-dehydratase: AU39_10590, AU39_19250.
3) dTDP-4-oxo-6-deoxy-D-glucose <=> dTDP-4-dehydro-beta-L-rhamnose (R06514, EC 5.1.3.13). Catalysed by dTDP-4-dehydrorhamnose 3,5-epimerase: AU39_10575.
4) dTDP-4-dehydro-beta-L-rhamnose => dTDP-L-rhamnose. dTDP-L-rhamnose + NADP+ <=> dTDP-4-dehydro-beta-L-rhamnose + NADPH + H+ (R02777, EC 1.1.1.133). Catalysed by dTDP-4-dehydrorhamnose reductase: AU39_10585.

[Further reactions]
D-Glucose 1-phosphate <=> D-Glucose 6-phosphate (R08639, EC 5.4.2.2). Catalysed by phosphoglucomutase: AU39_03410.
1D-myo-Inositol 3-phosphate => myo-Inositol. 1D-myo-Inositol 3-phosphate + H2O <=> myo-Inositol + Orthophosphate (R01187, EC 3.1.3.25). Catalysed by myo-inositol-1(or 4)-monophosphatase: AU39_12810.
D-Glucose => D-Glucose 6-phosphate. ATP + D-Glucose <=> ADP + D-Glucose 6-phosphate (R00299, EC 2.7.1.2). Catalysed by glucokinase: glk (AU39_12105).

[Modules complete in this genome]
dTDP-L-Rha biosynthesis, Glc-1P => dTDP-L-Rha (M00793)
